Fructose and mannose metabolism in Leuconostoc citreum LBAE C11
Subsystem of AGORA2 Leuconostoc citreum LBAE C11, a genome-scale metabolic model of Leuconostoc citreum LBAE C11, version 2.01. It holds 8 reactions and 6 genes.
Reactions are grouped by the subsystem they have in other AGORA2 strains.

reaction | equation | compartment | EC | gene rule | PMID
FBA2: D-Fructose 1-Phosphate D-Glyceraldehyde-3-Phosphate-Lyase | D-Fructose 1-phosphate <-> Dihydroxyacetone phosphate + D-Glyceraldehyde | cytoplasm | 4.1.2.13 | - | -
HEX4: Hexokinase (D-Mannose:ATP) | ATP + D-Mannose -> ADP + H+ + D-Mannose 6-phosphate | cytoplasm | 2.7.1.1, 2.7.1.7 | - | -
MAN6PI: Mannose-6-Phosphate Isomerase | D-Mannose 6-phosphate <-> D-Fructose 6-phosphate | cytoplasm | 5.3.1.8 | LEUCOC11_RS06320 | -
F6PE4PL: D-Fructose-6-phosphate D-erythrose-4-phosphate-lyase | D-Fructose 6-phosphate + phosphate -> Acetyl phosphate + D-Erythrose 4-phosphate + H2O | cytoplasm | 4.1.2.22 | LEUCOC11_RS02485 | -
M1PD: mannitol-1-phosphate 5-dehydrogenase | D-Mannitol 1-phosphate + NAD+ <-> D-Fructose 6-phosphate + H+ + NADH | cytoplasm | 1.1.1.17 | - | -
SBTD_D2: D-Sorbitol Dehydrogenase (D-Fructose Producing) | NAD+ + D-glucitol -> D-Fructose + H+ + NADH | cytoplasm | 1.1.1.14, 1.1.1.15 | LEUCOC11_RS07775 | -
HEX7: Hexokinase (D-Fructose:ATP) | ATP + D-Fructose -> ADP + D-Fructose 6-phosphate + H+ | cytoplasm | 2.7.1.1, 2.7.1.4 | LEUCOC11_RS03375 or LEUCOC11_RS05380 | -
XYLI2: xylose isomerase | D-glucose <-> D-Fructose | cytoplasm | 5.3.1.5 | LEUCOC11_RS08600 | -